Triacylglycerol Degradation TG(20:1(11Z)/18:1(9Z)/20:0) (SMP0013648, PW014512)

Organism: Arabidopsis thaliana
Category: Metabolic

Reactions
1. Water + TG(20:1(11Z)/18:1(9Z)/20:0) => DG(20:1(11Z)/18:1(9Z)/0:0) + Arachidic acid + Hydrogen Ion; catalysed by triacylglycerol lipase (SDP1); EC 3.1.1.3
2. DG(20:1(11Z)/18:1(9Z)/0:0) + Water => MG(0:0/18:1(9Z)/0:0) + Hydrogen Ion + 11Z-Eicosenoic acid; catalysed by diglyceride lipase (?); EC 3.1.1.34/3.1.1.79
3. MG(0:0/18:1(9Z)/0:0) => MG(18:1(9Z)/0:0/0:0); spontaneous
4. Water + MG(18:1(9Z)/0:0/0:0) => Glycerol + Oleic acid + Hydrogen Ion; catalysed by acylhydrolase (DSEL); EC 3.1.1.23
5. Glycerol + Adenosine triphosphate <=> Adenosine diphosphate + Hydrogen Ion + Glycerol 3-phosphate; catalysed by glycerol kinase (NHO1); EC 2.7.1.30
6. Transport: Glycerol 3-phosphate [Cytosol] => Glycerol 3-phosphate [Mitochondrial Inner Membrane]; transporter: glycerol 3-phosphate transporter (?)
7. Glycerol 3-phosphate + an electron-transfer quinone => Glycerone phosphate + electron-transfer quinol; catalysed by glycerol-3-phosphate dehydrogenase (SDP6); EC 1.1.5.3

Linked pathways
diacylglycerol and triacylglycerol biosynthesis via TG(20:1(11Z)/18:1(9Z)/20:0)

Proteins
glycerol kinase (NHO1, Q9M8L4); acylhydrolase (DSEL, O49523); glycerol 3-phosphate transporter (?, Z0Z000); glycerol-3-phosphate dehydrogenase (SDP6, Q9SS48); diglyceride lipase (?, Z0Z000); triacylglycerol lipase (SDP1, Q9LZA6)

Metabolites
11Z-Eicosenoic acid; Adenosine diphosphate; Adenosine triphosphate; Arachidic acid; DG(20:1(11Z)/18:1(9Z)/0:0); Glycerol; Glycerol 3-phosphate; Glycerone phosphate; Hydrogen Ion; MG(0:0/18:1(9Z)/0:0); MG(18:1(9Z)/0:0/0:0); Oleic acid; TG(20:1(11Z)/18:1(9Z)/20:0); Water; an electron-transfer quinone; electron-transfer quinol

Description
In higher plants, the primary seed storage reserve is triacylglycerol rather than carbohydrates. Thus, triacylglycerol degradation is an important pathway from which plants obtain energy for growth. First, triacylglycerol lipase, an enzyme localized to the oil body (storage vacuole) membrane, catalyzes the conversion of a triglyceride into a 1,2-diglyceride. Second, the predicted enzyme diglyceride lipase (coloured orange in the image) is theorized to catalyze the conversion of a 1,2-diglyceride iinto a 2-acylglycerol. Third, a 2-acylglycerol is spontaneously converted into a 1-monoglyceride. Fourth, acylhydrolase catalyzes the conversion of a 1-monoglyceride into glycerol. Fifth, glycerol kinase catalyzes the conversion of glycerol into glycerol 3-phosphate. Sixth, glycerol-3-phosphate dehydrogenase (coloured dark green in the image), localized to the mitochondrial inner membrane, catalyzes the conversion of glycerol 3-phosphate into glycerone phosphate.

References
PMID 22303259, PMID 21477884, PMID 14756771, PMID 12586344